Fatty acid oxidation in Spirosoma linguale DSM 74
Subsystem of AGORA 1.03 Spirosoma linguale DSM 74, a genome-scale metabolic model of Spirosoma linguale DSM 74. It holds 9 reactions and 11 genes.

1. acetyl-CoA C-acyltransferase (butanoyl-CoA) (r) (ACACT2r), EC 2.3.1.16, 2.3.1.9
   Acetyl-CoA + Butanoyl-CoA <-> 3-Oxohexanoyl-CoA + CoA  (cytosol)
   Genes: (g.1845.peg.5668 or g.1845.peg.429 or g.1845.peg.4061) or (g.1845.peg.5668 or g.1845.peg.1064 or g.1845.peg.4061 or g.1845.peg.429)

2. acetyl-CoA C-acyltransferase (hexanoyl-CoA) (r) (ACACT3r), EC 2.3.1.9
   Acetyl-CoA + Hexanoyl-CoA (n-C6:0CoA) <-> 3-Oxooctanoyl-CoA + CoA  (cytosol)
   Genes: g.1845.peg.429 or g.1845.peg.4061 or g.1845.peg.5668

3. acetyl-CoA C-acyltransferase (octanoyl-CoA) (r) (ACACT4r), EC 2.3.1.16, 2.3.1.9
   Acetyl-CoA + Octanoyl-CoA (n-C8:0CoA) <-> 3-Oxodecanoyl-CoA + CoA  (cytosol)
   Genes: g.1845.peg.4061 or g.1845.peg.429 or g.1845.peg.5668

4. acetyl-CoA C-acyltransferase (decanoyl-CoA) (r) (ACACT5r), EC 2.3.1.9
   Acetyl-CoA + Decanoyl-CoA (n-C10:0CoA) <-> 3-Oxododecanoyl-CoA + CoA  (cytosol)
   Genes: g.1845.peg.5668 or g.1845.peg.429 or g.1845.peg.4061

5. acetyl-CoA C-acyltransferase (dodecanoyl-CoA) (r) (ACACT6r), EC 2.3.1.16, 2.3.1.9
   Acetyl-CoA + Dodecanoyl-CoA (n-C12:0CoA) <-> 3-Oxotetradecanoyl-CoA + CoA  (cytosol)
   Genes: g.1845.peg.5668 or g.1845.peg.4061 or g.1845.peg.429

6. acetyl-CoA C-acyltransferase (tetradecanoyl-CoA) (r) (ACACT7r), EC 2.3.1.155, 2.3.1.16, 2.3.1.9
   Acetyl-CoA + Tetradecanoyl-CoA (n-C14:0CoA) <-> 3-oxopalmitoyl-CoA(4-) + CoA  (cytosol)
   Genes: g.1845.peg.5668 or g.1845.peg.429 or g.1845.peg.4061

7. Acetyl Coenzyme A Carboxylase (ACCOAC), EC 6.4.1.2
   Acetyl-CoA + ATP + Bicarbonate -> ADP + H+ + Malonyl-CoA + phosphate  (cytosol)
   Genes: g.1845.peg.3405 or g.1845.peg.4257

8. Malonyl Coenzyme A-Acp Transacylase (MCOATA), EC 2.3.1.-, 2.3.1.0, 2.3.1.39
   acyl carrier protein + Malonyl-CoA <-> CoA + Malonyl-[acyl-carrier protein]  (cytosol)
   Genes: g.1845.peg.4286

9. Acetyl Coenzyme A Acp Transacylase (ACOATA), EC 2.3.1.-, 2.3.1.179, 2.3.1.180
   acyl carrier protein + Acetyl-CoA <-> Acetyl-ACP + CoA  (cytosol)
   Genes: (g.1845.peg.4509 or g.1845.peg.4386 or g.1845.peg.2368) and g.1845.peg.4351